Cardiolipin Biosynthesis CL(i-13:0/i-24:0/a-17:0/a-13:0) (SMP0060557, PW061507)

Organism: Homo sapiens
Category: Metabolite Pathway / Disease

Steps
1. NADH + Dihydroxyacetone phosphate + Hydrogen Ion => NAD + Glycerol 3-phosphate; enzyme: Glycerol-3-phosphate dehydrogenase [NAD(+)], cytoplasmic (GPD1)
2. Isotridecanoyl-CoA + Glycerol 3-phosphate => Coenzyme A + LPA(i-13:0/0:0); enzyme: Glycerol-3-phosphate acyltransferase 1, mitochondrial (GPAM)
3. Isotetracosanoyl-CoA + LPA(i-13:0/0:0) => Coenzyme A + PA(i-13:0/i-24:0); enzyme: 1-acyl-sn-glycerol-3-phosphate acyltransferase epsilon (AGPAT5)
4. Cytidine triphosphate + PA(i-13:0/i-24:0) => CDP-DG(i-13:0/i-24:0) + Pyrophosphate; enzyme: Phosphatidate cytidylyltransferase 2 (CDS2); EC 2.7.7.41
5. CDP-DG(i-13:0/i-24:0) + Glycerol 3-phosphate => Cytidine monophosphate + PGP(i-13:0/i-24:0); enzyme: CDP-diacylglycerol--glycerol-3-phosphate 3-phosphatidyltransferase, mitochondrial (PGS1); EC 2.7.8.5
6. Water + PGP(i-13:0/i-24:0) => PG(i-13:0/i-24:0) + Phosphate; enzyme: Phosphatidylglycerophosphatase and protein-tyrosine phosphatase 1 (PTPMT1)
7. CDP-DG(a-17:0/a-13:0) + PG(i-13:0/i-24:0) => Cytidine monophosphate + CL(i-13:0/i-24:0/a-17:0/a-13:0); enzyme: Cardiolipin synthase (CRLS1)

Linked pathways
Glycolysis via Dihydroxyacetone phosphate

Proteins
Phosphatidate cytidylyltransferase 2 (CDS2, O95674); Cardiolipin synthase (CRLS1, Q9UJA2); CDP-diacylglycerol--glycerol-3-phosphate 3-phosphatidyltransferase, mitochondrial (PGS1, Q32NB8); Glycerol-3-phosphate acyltransferase 1, mitochondrial (GPAM, Q9HCL2); Glycerol-3-phosphate dehydrogenase [NAD(+)], cytoplasmic (GPD1, P21695); Phosphatidylglycerophosphatase and protein-tyrosine phosphatase 1 (PTPMT1, Q8WUK0); 1-acyl-sn-glycerol-3-phosphate acyltransferase epsilon (AGPAT5, Q9NUQ2)

Metabolites
CDP-DG(a-17:0/a-13:0); CDP-DG(i-13:0/i-24:0); CL(i-13:0/i-24:0/a-17:0/a-13:0); Coenzyme A; Cytidine monophosphate; Cytidine triphosphate; Dihydroxyacetone phosphate; Glycerol 3-phosphate; Hydrogen Ion; Isotetracosanoyl-CoA; Isotridecanoyl-CoA; LPA(i-13:0/0:0); NAD; NADH; PA(i-13:0/i-24:0); PG(i-13:0/i-24:0); PGP(i-13:0/i-24:0); Phosphate; Pyrophosphate; Water

Description
Cardiolipin (CL) is an important component of the inner mitochondrial membrane where it constitutes about 20% of the total lipid composition. It is essential for the optimal function of numerous enzymes that are involved in mitochondrial energy metabolism. (Wikipedia) Cardiolipin biosynthesis occurs mainly in the mitochondria, but there also exists an alternative synthesis route for CDP-diacylglycerol that takes place in the endoplasmic reticulum. This second route may supplement this pathway. All membrane-localized enzymes are coloured dark green in the image. First, dihydroxyacetone phosphate (or glycerone phosphate) from glycolysis is used by the cytosolic enzyme glycerol-3-phosphate dehydrogenase [NAD(+)] to synthesize sn-glycerol 3-phosphate. Second, the mitochondrial outer membrane enzyme glycerol-3-phosphate acyltransferase esterifies an acyl-group to the sn-1 position of sn-glycerol 3-phosphate to form 1-acyl-sn-glycerol 3-phosphate (lysophosphatidic acid or LPA). Third, the enzyme 1-acyl-sn-glycerol-3-phosphate acyltransferase converts LPA into phosphatidic acid (PA or 1,2-diacyl-sn-glycerol 3-phosphate) by esterifying an acyl-group to the sn-2 position of the glycerol backbone. PA is then transferred to the inner mitochondrial membrane to continue cardiolipin synthesis. Fourth, magnesium-dependent phosphatidate cytidylyltransferase catalyzes the conversion of PA into CDP-diacylglycerol. Fifth, CDP-diacylglycerol--glycerol-3-phosphate 3-phosphatidyltransferase synthesizes phosphatidylglycerophosphate (PGP). Sixth, phosphatidylglycerophosphatase and protein-tyrosine phosphatase dephosphorylates PGP to form phosphatidylglycerol (PG). Last, cardiolipin synthase catalyzes the synthesis of cardiolipin by transferring a phosphatidyl group from a second CDP-diacylglycerol to PG. It requires a divalent metal cation cofactor. Newly synthesized cardiolipins undergo remodeling, a process carried out by the enzyme tafazzin. A mutated tafazzin gene disrupts this post-synthetic remodeling and causes Barth syndrome (BTHS), an X-linked human disease (PMID: 16973164). BTHS patients seem to lack acyl specificity and consequently, many potential cardiolipin species can exist (PMID: 16226238).

References
PMID 16678169, PMID 21173190, PMID 22409430, PMID 18238778, PMID 16460752, PMID 24549054, PMID 7772607, PMID 14702039, PMID 17974005